Cardiolipin Biosynthesis CL(14:0/22:6(4Z,7Z,10Z,13Z,16Z,19Z)/20:2(11Z,14Z)/18:0) (SMP0661951)

Organism: Rattus norvegicus
Category: Metabolite Pathway / Metabolic
Propagated by homology from SMP0221434

Summary
Cardiolipin (CL) is an important component of the inner mitochondrial membrane where it constitutes about 20% of the total lipid composition. It is essential for the optimal function of numerous enzymes that are involved in mitochondrial energy metabolism (Wikipedia). Cardiolipin biosynthesis occurs mainly in the mitochondria, but there also exists an alternative synthesis route for CDP-diacylglycerol that takes place in the endoplasmic reticulum. This second route may supplement this pathway. All membrane-localized enzymes are coloured dark green in the image. First, dihydroxyacetone phosphate (or glycerone phosphate) from glycolysis is used by the cytosolic enzyme glycerol-3-phosphate dehydrogenase [NAD(+)] to synthesize sn-glycerol 3-phosphate. Second, the mitochondrial outer membrane enzyme glycerol-3-phosphate acyltransferase esterifies an acyl-group to the sn-1 position of sn-glycerol 3-phosphate to form 1-acyl-sn-glycerol 3-phosphate (lysophosphatidic acid or LPA). Third, the enzyme 1-acyl-sn-glycerol-3-phosphate acyltransferase converts LPA into phosphatidic acid (PA or 1,2-diacyl-sn-glycerol 3-phosphate) by esterifying an acyl-group to the sn-2 position of the glycerol backbone. PA is then transferred to the inner mitochondrial membrane to continue cardiolipin synthesis. Fourth, magnesium-dependent phosphatidate cytidylyltransferase catalyzes the conversion of PA into CDP-diacylglycerol. Fifth, CDP-diacylglycerol--glycerol-3-phosphate 3-phosphatidyltransferase synthesizes phosphatidylglycerophosphate (PGP). Sixth, phosphatidylglycerophosphatase and protein-tyrosine phosphatase dephosphorylates PGP to form phosphatidylglycerol (PG). Last, cardiolipin synthase catalyzes the synthesis of cardiolipin by transferring a phosphatidyl group from a second CDP-diacylglycerol to PG. It requires a divalent metal cation cofactor.

References
PMID 15057822, PMID 22673903, PMID 15489334, PMID 15632090